Metabolic pathways - Ipomoea nil (Japanese morning glory) (part 12 of 14)
KEGG pathway ini01100
Organism: Ipomoea nil (Japanese morning glory) (Eukaryotes > Plants > Eudicots > Morning-glory family)
Projected from a reference pathway through KEGG orthologs, so not all of it need apply to this organism.

Further reactions
* (GlcNAc)2 (Man)5 (Asn)1 <=> (GlcNAc)3 (Man)5 (Asn)1. UDP-N-acetyl-D-glucosamine + G00012 <=> UDP + G00013 (R05983, EC 2.4.1.101). Catalysed by alpha-1,3-mannosyl-glycoprotein beta-1,2-N-acetylglucosaminyltransferase: 109161530.
* D-Galacturonate <=> 1-Phospho-alpha-D-galacturonate. ATP + D-Galacturonate <=> ADP + 1-Phospho-alpha-D-galacturonate (R01980, EC 2.7.1.44). Catalysed by galacturonokinase: 109157394.
* Molybdoenzyme molybdenum cofactor <=> Thio-molybdenum cofactor. Molybdoenzyme molybdenum cofactor + L-Cysteine + Reduced acceptor + H+ <=> Thio-molybdenum cofactor + L-Alanine + H2O + Acceptor (R11583, EC 2.8.1.9). Catalysed by molybdenum cofactor sulfurtransferase: 109178270.
* Dopamine <=> 3,4-Dihydroxyphenylacetaldehyde. Dopamine + H2O + Oxygen <=> 3,4-Dihydroxyphenylacetaldehyde + Ammonia + Hydrogen peroxide (R04300, EC 1.4.3.21). Catalysed by primary-amine oxidase: 109153239, 109160628, 109160658, 109162359, 109172074, 109175802, 109186033.
* gamma-L-Glutamyl-L-cysteine <=> 5-Oxoproline + L-Cysteine (R02743, EC 4.3.2.9). Catalysed by gamma-glutamylcyclotransferase, plant: 109162618, 109191401.
* 5-Oxoproline <=> L-Glutamate. ATP + 5-Oxoproline + 2 H2O <=> ADP + Orthophosphate + L-Glutamate (R00251, EC 3.5.2.9). Catalysed by 5-oxoprolinase (ATP-hydrolysing): 109178974.
* Propanoate <=> Propanoyl-CoA. ATP + Propanoate + CoA <=> AMP + Diphosphate + Propanoyl-CoA (R00925, EC 6.2.1.1). Catalysed by acetyl-CoA synthetase: 109166880.
* D-Tagatose 6-phosphate <=> D-Tagatose 1,6-bisphosphate. D-Tagatose 6-phosphate + ATP <=> D-Tagatose 1,6-bisphosphate + ADP (R03236, EC 2.7.1.11). Catalysed by 6-phosphofructokinase 1: 109151300, 109151336, 109171060, 109177825, 109178865, 109179873, 109179874, 109186465, 109190645.
* D-Tagatose 6-phosphate <=> D-Tagatose 1,6-bisphosphate. CTP + D-Tagatose 6-phosphate <=> CDP + D-Tagatose 1,6-bisphosphate (R03237, EC 2.7.1.11). Catalysed by 6-phosphofructokinase 1: 109151300, 109151336, 109171060, 109177825, 109178865, 109179873, 109179874, 109186465, 109190645.
* D-Tagatose 6-phosphate <=> D-Tagatose 1,6-bisphosphate. UTP + D-Tagatose 6-phosphate <=> UDP + D-Tagatose 1,6-bisphosphate (R03238, EC 2.7.1.11). Catalysed by 6-phosphofructokinase 1: 109151300, 109151336, 109171060, 109177825, 109178865, 109179873, 109179874, 109186465, 109190645.
* D-Tagatose 6-phosphate <=> D-Tagatose 1,6-bisphosphate. ITP + D-Tagatose 6-phosphate <=> IDP + D-Tagatose 1,6-bisphosphate (R03239, EC 2.7.1.11). Catalysed by 6-phosphofructokinase 1: 109151300, 109151336, 109171060, 109177825, 109178865, 109179873, 109179874, 109186465, 109190645.
* D-myo-Inositol 1,4,5-trisphosphate <=> 1D-myo-Inositol 1,4-bisphosphate. D-myo-Inositol 1,4,5-trisphosphate + H2O <=> 1D-myo-Inositol 1,4-bisphosphate + Orthophosphate (R03394, EC 3.1.3.56). Catalysed by type I inositol polyphosphate 5-phosphatase IP5P1/2: 109185382.
* 1D-myo-Inositol 1,4-bisphosphate <=> myo-Inositol 4-phosphate. 1D-myo-Inositol 1,4-bisphosphate + H2O <=> myo-Inositol 4-phosphate + Orthophosphate (R03393, EC 3.1.3.57). Catalysed by 3'(2'), 5'-bisphosphate nucleotidase / inositol polyphosphate 1-phosphatase: 109160070, 109176801.
* myo-Inositol 4-phosphate <=> myo-Inositol. myo-Inositol 4-phosphate + H2O <=> myo-Inositol + Orthophosphate (R01186, EC 3.1.3.25). Catalysed by myo-inositol-1(or 4)-monophosphatase: 109165548; inositol-phosphate phosphatase / L-galactose 1-phosphate phosphatase: 109165281; inositol-phosphate phosphatase / L-galactose 1-phosphate phosphatase / histidinol-phosphatase: 109162162.
* D-myo-Inositol 1,4,5-trisphosphate <=> 1D-myo-Inositol 1,3,4,5-tetrakisphosphate. 1D-myo-Inositol 1,3,4,5-tetrakisphosphate + H2O <=> D-myo-Inositol 1,4,5-trisphosphate + Orthophosphate (R03434, EC 3.1.3.62). Catalysed by multiple inositol-polyphosphate phosphatase / 2,3-bisphosphoglycerate 3-phosphatase: 109154998.
* 1D-myo-Inositol 1,3,4,5-tetrakisphosphate <=> 1D-myo-Inositol 1,3,4-trisphosphate. ATP + 1D-myo-Inositol 1,3,4-trisphosphate <=> ADP + 1D-myo-Inositol 1,3,4,5-tetrakisphosphate (R03428, EC 2.7.1.159). Catalysed by inositol-1,3,4-trisphosphate 5/6-kinase / inositol-tetrakisphosphate 1-kinase: 109146505, 109153336, 109153361, 109170040; inositol-1,3,4-trisphosphate 5/6-kinase: 109189758.
* D-myo-Inositol 1,4,5-trisphosphate <=> 1D-myo-Inositol 1,4,5,6-tetrakisphosphate. ATP + D-myo-Inositol 1,4,5-trisphosphate <=> ADP + 1D-myo-Inositol 1,4,5,6-tetrakisphosphate (R05800, EC 2.7.1.151). Catalysed by inositol-polyphosphate multikinase: 109183005.
* 1D-myo-Inositol 1,4,5,6-tetrakisphosphate <=> 1D-myo-Inositol 1,3,4,5,6-pentakisphosphate. ATP + 1D-myo-Inositol 1,4,5,6-tetrakisphosphate <=> ADP + 1D-myo-Inositol 1,3,4,5,6-pentakisphosphate (R05801, EC 2.7.1.151). Catalysed by inositol-polyphosphate multikinase: 109183005.
* 1D-myo-Inositol 3-phosphate <=> myo-Inositol. ATP + myo-Inositol <=> ADP + 1D-myo-Inositol 3-phosphate (R07279, EC 2.7.1.64). Catalysed by 1D-myo-inositol 3-kinase: 109173630, 109182906.
* Agmatine <=> N-Carbamoylputrescine. Agmatine + H2O <=> N-Carbamoylputrescine + Ammonia (R01416, EC 3.5.3.12). Catalysed by agmatine deiminase: 109184166, 109184167.
* N-Carbamoylputrescine <=> Putrescine. N-Carbamoylputrescine + H2O <=> Putrescine + CO2 + Ammonia (R01152, EC 3.5.1.53). Catalysed by N-carbamoylputrescine amidase: 109153463.
* 4-Aminobutyraldehyde <=> 4-Aminobutanoate. 4-Aminobutyraldehyde + NADP+ + H2O <=> 4-Aminobutanoate + NADPH + H+ (R01986, EC 1.2.1.3). Catalysed by aldehyde dehydrogenase (NAD+): 109154542, 109171964, 109177947, 109190761, 109191192; aldehyde dehydrogenase family 7 member A1: 109176332, 109187725, PnG13-12.
* 4-Aminobutyraldehyde <=> 4-Aminobutanoate. 4-Aminobutyraldehyde + NAD+ + H2O <=> 4-Aminobutanoate + NADH + H+ (R02549, EC 1.2.1.3). Catalysed by aldehyde dehydrogenase (NAD+): 109154542, 109171964, 109177947, 109190761, 109191192; aldehyde dehydrogenase family 7 member A1: 109176332, 109187725, PnG13-12.
* Putrescine <=> N-Methylputrescine. S-Adenosyl-L-methionine + Putrescine <=> S-Adenosyl-L-homocysteine + N-Methylputrescine (R01153, EC 2.1.1.53). Catalysed by putrescine N-methyltransferase: 109170121.
* N-Methylputrescine <=> 1-Methylpyrrolinium. N-Methylputrescine + Oxygen + H+ <=> 1-Methylpyrrolinium + Hydrogen peroxide + Ammonia (R04027, EC 1.4.3.21). Catalysed by primary-amine oxidase: 109153239, 109160628, 109160658, 109162359, 109172074, 109175802, 109186033.
* Spermidine <=> 1,3-Diaminopropane + 4-Aminobutyraldehyde. Spermidine + Oxygen + H2O <=> 1,3-Diaminopropane + 4-Aminobutyraldehyde + Hydrogen peroxide (R01914, EC 1.5.3.14). Catalysed by polyamine oxidase: 109151238, 109180905.
* Spermidine <=> Putrescine. Spermidine + Oxygen + H2O <=> Putrescine + 3-Aminopropanal + Hydrogen peroxide (R09077, EC 1.5.3.17). Catalysed by polyamine oxidase: 109167577, 109172637, 109187541.
* 3,4-Dihydroxymandelaldehyde <=> 3,4-Dihydroxyphenylethyleneglycol. 3,4-Dihydroxyphenylethyleneglycol + NAD+ <=> 3,4-Dihydroxymandelaldehyde + NADH + H+ (R04880, EC 1.1.1.1). Catalysed by alcohol dehydrogenase: 109164576, 109164577, 109179952, 109189601, 109190985; S-(hydroxymethyl)glutathione dehydrogenase / alcohol dehydrogenase: 109173835, 109174628, 109178696, 109178697, In17, 109182211, 109182212, 109184790, 109184791, 109184793, 109189281; alcohol dehydrogenase class-P: 109169903, 109169905, 109169906.
* L-Glutamate 5-semialdehyde <=> L-Glutamate. L-Glutamate 5-semialdehyde + NAD+ + H2O <=> L-Glutamate + NADH + H+ (R00245, EC 1.2.1.88). Catalysed by 1-pyrroline-5-carboxylate dehydrogenase: 109191915.
* 3'-Phosphoadenylyl sulfate <=> Adenylyl sulfate. 3'-Phosphoadenylyl sulfate + H2O <=> Adenylyl sulfate + Orthophosphate (R00508, EC 3.1.3.7). Catalysed by 3'(2'), 5'-bisphosphate nucleotidase: 109158691, 109165404, 109171400, 109188007; 3'(2'), 5'-bisphosphate nucleotidase / inositol polyphosphate 1-phosphatase: 109160070, 109176801.
* alpha-D-Galactose 1-phosphate <=> UDP-alpha-D-galactose. UTP + alpha-D-Galactose 1-phosphate <=> Diphosphate + UDP-alpha-D-galactose (R00502, EC 2.7.7.64). Catalysed by UDP-sugar pyrophosphorylase: 109170461.
* UDP-L-arabinose <=> UDP-L-arabinofuranose (R09009, EC 5.4.99.30). Catalysed by reversibly glycosylated polypeptide / UDP-arabinopyranose mutase: 109149377, 109149648, 109162828, 109175475, 109180626, 109188118, 109193585.
* Arabinan <=> L-Arabinose. Arabinan + H2O <=> Arabinan + L-Arabinose (R01762, EC 3.2.1.55). Catalysed by alpha-L-arabinofuranosidase: 109182047.
* UDP-D-galacturonate <=> Pectin. n UDP-D-galacturonate <=> n UDP + Pectin (R05191, EC 2.4.1.43). Catalysed by alpha-1,4-galacturonosyltransferase: 109157672, 109159159, 109161076, 109162805, 109162815, 109172335, 109173819, 109178255, 109178901, 109180588, 109182237, 109182809, 109184137, 109190636, 109193598.
* Lactose <=> alpha-D-Glucose + D-Galactose. Lactose + H2O <=> alpha-D-Glucose + D-Galactose (R01678, EC 3.2.1.23). Catalysed by beta-galactosidase: 109180321; beta-galactosidase: 109187974.
* UDP-alpha-D-galactose <=> alpha-D-Galactosyl-(1->3)-1D-myo-inositol. UDP-alpha-D-galactose + myo-Inositol <=> UDP + alpha-D-Galactosyl-(1->3)-1D-myo-inositol (R01192, EC 2.4.1.123). Catalysed by inositol 3-alpha-galactosyltransferase: 109168346, 109168350, 109177858, 109181827.
* alpha-D-Galactosyl-(1->3)-1D-myo-inositol <=> Raffinose. alpha-D-Galactosyl-(1->3)-1D-myo-inositol + Sucrose <=> myo-Inositol + Raffinose (R02411, EC 2.4.1.82). Catalysed by raffinose synthase: 109147296, 109151085, 109178060, 109179687, 109180640.
* Raffinose <=> Sucrose. Raffinose + H2O <=> D-Galactose + Sucrose (R01103, EC 3.2.1.22). Catalysed by alpha-galactosidase: 109159506, 109189689, 109193709, 109193959.
* Raffinose <=> Melibiose. Raffinose + H2O <=> Melibiose + D-Fructose (R02410, EC 3.2.1.26). Catalysed by beta-fructofuranosidase: 109151400, 109156908, 109156909, 109166941, 109181771, 109186906, 109188027, 109188174, 109189788, 109190232.
* Melibiose <=> D-Glucose. Melibiose + H2O <=> D-Galactose + D-Glucose (R01101, EC 3.2.1.22). Catalysed by alpha-galactosidase: 109159506, 109189689, 109193709, 109193959.
* Stachyose <=> D-Gal alpha 1->6D-Gal alpha 1->6D-Glucose. Stachyose + H2O <=> D-Gal alpha 1->6D-Gal alpha 1->6D-Glucose + D-Fructose (R03635, EC 3.2.1.26). Catalysed by beta-fructofuranosidase: 109151400, 109156908, 109156909, 109166941, 109181771, 109186906, 109188027, 109188174, 109189788, 109190232.
* D-Gal alpha 1->6D-Gal alpha 1->6D-Glucose <=> D-Galactose. D-Gal alpha 1->6D-Gal alpha 1->6D-Glucose + H2O <=> D-Galactose + Melibiose (R05549, EC 3.2.1.22). Catalysed by alpha-galactosidase: 109159506, 109189689, 109193709, 109193959.
* Raffinose <=> Stachyose. Stachyose + H2O <=> Raffinose + D-Galactose (R03634, EC 3.2.1.22). Catalysed by alpha-galactosidase: 109159506, 109189689, 109193709, 109193959.
* 1-Alkyl-2-acylglycerol <=> 1-Alkyl-2-acylglycerophosphoethanolamine. CDP-ethanolamine + 1-Alkyl-2-acylglycerol <=> CMP + 1-Alkyl-2-acylglycerophosphoethanolamine (R06364, EC 2.7.8.1). Catalysed by ethanolaminephosphotransferase: 109160972, 109176285.
* sn-Glycerol 3-phosphate <=> Glycerol. sn-Glycerol 3-phosphate + H2O <=> Glycerol + Orthophosphate (R00841, EC 3.1.3.21). Catalysed by (DL)-glycerol-3-phosphatase: 109149066.
* sn-Glycerol 3-phosphate <=> Glycerone phosphate. sn-Glycerol 3-phosphate + NAD+ <=> Glycerone phosphate + NADH + H+ (R00842, EC 1.1.1.8). Catalysed by glycerol-3-phosphate dehydrogenase (NAD+): 109161781, 109178282, 109179302, 109180800, 109181455.
* sn-Glycerol 3-phosphate <=> Glycerol. ATP + Glycerol <=> ADP + sn-Glycerol 3-phosphate (R00847, EC 2.7.1.30). Catalysed by glycerol kinase: 109163089.
* sn-Glycerol 3-phosphate <=> Glycerone phosphate. sn-Glycerol 3-phosphate + FAD <=> Glycerone phosphate + FADH2 (R00848, EC 1.1.5.3). Catalysed by glycerol-3-phosphate dehydrogenase: 109188324.
* 2-Acetyl-1-alkyl-sn-glycero-3-phosphocholine <=> 1-Organyl-2-lyso-sn-glycero-3-phosphocholine. Acetyl-CoA + 1-Organyl-2-lyso-sn-glycero-3-phosphocholine <=> CoA + 2-Acetyl-1-alkyl-sn-glycero-3-phosphocholine (R03437, EC 2.3.1.67). Catalysed by lysophosphatidylcholine acyltransferase / lyso-PAF acetyltransferase: 109149790, 109155957, 109170340; lysophospholipid acyltransferase: 109152818, 109174758.
* 1-Organyl-2-lyso-sn-glycero-3-phosphocholine <=> 1-Radyl-2-acyl-sn-glycero-3-phosphocholine. Acyl-CoA + 1-Organyl-2-lyso-sn-glycero-3-phosphocholine <=> CoA + 1-Radyl-2-acyl-sn-glycero-3-phosphocholine (R03438, EC 2.3.1.23). Catalysed by lysophosphatidylcholine acyltransferase / lyso-PAF acetyltransferase: 109149790, 109155957, 109170340.
* 1-Organyl-2-lyso-sn-glycero-3-phosphocholine <=> 1-Radyl-2-acyl-sn-glycero-3-phosphocholine. 1-Radyl-2-acyl-sn-glycero-3-phosphocholine + H2O <=> 1-Organyl-2-lyso-sn-glycero-3-phosphocholine + Carboxylate (R07387, EC 3.1.1.4). Catalysed by secretory phospholipase A2: 109164029, 109182988; TAG lipase / steryl ester hydrolase / phospholipase A2 / LPA acyltransferase: 109158961, 109181903.
* 1,2-Diacyl-sn-glycerol <=> Phosphatidate. ATP + 1,2-Diacyl-sn-glycerol <=> ADP + Phosphatidate (R02240, EC 2.7.1.107). Catalysed by diacylglycerol kinase (ATP): 109149753, 109153885, 109187932, 109190610, 109194077.
* 1,2-Diacyl-3-beta-D-galactosyl-sn-glycerol <=> 1,2-Diacyl-sn-glycerol. UDP-alpha-D-galactose + 1,2-Diacyl-sn-glycerol <=> UDP + 1,2-Diacyl-3-beta-D-galactosyl-sn-glycerol (R02691, EC 2.4.1.46). Catalysed by 1,2-diacylglycerol 3-beta-galactosyltransferase: 109147300, 109168378, 109169926, 109178727.
* 1,2-Diacyl-sn-glycerol <=> Triacylglycerol. Phospholipid + 1,2-Diacyl-sn-glycerol <=> Lysophospholipid + Triacylglycerol (R05333, EC 2.3.1.158). Catalysed by phospholipid:diacylglycerol acyltransferase: 109186432, 109187504, 109193143.
* 1,2-Diacyl-3-beta-D-galactosyl-sn-glycerol <=> Digalactosyl-diacylglycerol. 1,2-Diacyl-3-beta-D-galactosyl-sn-glycerol + UDP-alpha-D-galactose <=> Digalactosyl-diacylglycerol + UDP (R04469, EC 2.4.1.241). Catalysed by digalactosyldiacylglycerol synthase: 109182066, 109184240.
* 1,2-Diacyl-3-beta-D-galactosyl-sn-glycerol <=> 1,2-Diacyl-3-O-[beta-D-galactosyl-(1->6)-beta-D-galactosyl]-sn-glycerol. 2 1,2-Diacyl-3-beta-D-galactosyl-sn-glycerol <=> 1,2-Diacyl-3-O-[beta-D-galactosyl-(1->6)-beta-D-galactosyl]-sn-glycerol + 1,2-Diacyl-sn-glycerol (R04472, EC 2.4.1.184). Catalysed by galactolipid galactosyltransferase: 109163326, 109176068.
* Geranyl diphosphate <=> (-)-alpha-Terpineol. Geranyl diphosphate + H2O <=> (-)-alpha-Terpineol + Diphosphate (R06421, EC 4.2.3.108). Catalysed by 1,8-cineole synthase: 109152208.
* (6E)-8-Hydroxygeraniol <=> (6E)-8-Oxogeranial. (6E)-8-Hydroxygeraniol + 2 NADP+ <=> (6E)-8-Oxogeranial + 2 NADPH + 2 H+ (R08499, EC 1.1.1.324). Catalysed by 8-hydroxygeraniol dehydrogenase: 109172721, 109180300, 109180302, 109180303, 109180304, 109180305, 109180306, 109180307, 109180308.
* delta-Carotene <=> epsilon-Carotene (R07840, EC 5.5.1.18). Catalysed by lycopene epsilon-cyclase: 109148024.
* 3-(Methylthio)propanoate <=> 1,2-Dihydroxy-5-(methylthio)pent-1-en-3-one. 1,2-Dihydroxy-5-(methylthio)pent-1-en-3-one + Oxygen <=> 3-(Methylthio)propanoate + Formate + CO (R07363, EC 1.13.11.53). Catalysed by 1,2-dihydroxy-3-keto-5-methylthiopentene dioxygenase: 109175899, 109175900, 109181538.
* Phytic acid <=> 1-Diphosinositol pentakisphosphate. ATP + Phytic acid <=> ADP + 1-Diphosinositol pentakisphosphate (R05799, EC 2.7.4.24). Catalysed by inositol-hexakisphosphate/diphosphoinositol-pentakisphosphate 1-kinase: 109158271, 109180408.
* 5-PP-InsP5 <=> 1D-myo-Inositol 1,5-bis(diphosphate) 2,3,4,6-tetrakisphosphate. ATP + 5-PP-InsP5 <=> ADP + 1D-myo-Inositol 1,5-bis(diphosphate) 2,3,4,6-tetrakisphosphate (R08964, EC 2.7.4.24). Catalysed by inositol-hexakisphosphate/diphosphoinositol-pentakisphosphate 1-kinase: 109158271, 109180408.
* Pelargonidin <=> Pelargonidin 3-O-glucoside + UDP. Pelargonidin + UDP-glucose <=> Pelargonidin 3-O-glucoside + UDP (R06534, EC 2.4.1.115). Catalysed by anthocyanidin 3-O-glucosyltransferase: UF3GT (109182028), 109191717.
* Lactosylceramide <=> Globotriaosylceramide. H2O + Globotriaosylceramide <=> D-Galactose + Lactosylceramide (R05961, EC 3.2.1.22). Catalysed by alpha-galactosidase: 109159506, 109189689, 109193709, 109193959.
* Globotriaosylceramide <=> Globoside. H2O + Globoside <=> N-Acetyl-D-galactosamine + Globotriaosylceramide (R05963, EC 3.2.1.52). Catalysed by hexosaminidase: 109148097, 109149262, 109181825.
* Globoside <=> IV4-alpha-Gal-Gb4Cer. UDP-D-galactose + Globoside <=> UDP + IV4-alpha-Gal-Gb4Cer (R11376, EC 2.4.1.228). Catalysed by lactosylceramide 4-alpha-galactosyltransferase: 109159022, 109159071.
* NORint <=> NOR2 antigen. UDP-D-galactose + NORint <=> UDP + NOR2 antigen (R11377, EC 2.4.1.228). Catalysed by lactosylceramide 4-alpha-galactosyltransferase: 109159022, 109159071.
* GM2 <=> GM1. GM1 + H2O <=> GM2 + D-Galactose (R06010, EC 3.2.1.23). Catalysed by beta-galactosidase: 109187974.
* GM3 <=> GM2. GM2 + H2O <=> GM3 + N-Acetyl-D-galactosamine (R06004, EC 3.2.1.52). Catalysed by hexosaminidase: 109148097, 109149262, 109181825.
* Pectate <=> D-Galacturonate. Pectate + H2O <=> D-Galacturonate + Pectate (R01982, EC 3.2.1.15, 3.2.1.67). Catalysed by polygalacturonase: 109153578, 109153924, 109155725, 109158316, 109169942, 109169943, 109170274, 109170601, 109177124, 109177134, 109177155, 109179844, 109179891, 109181151, 109182642, 109184034, 109186869, 109186870, 109186871, 109189651, 109189652, 109189654, 109189667, 109189701, 109189705, 109189708, 109189734, 109189775; galacturan 1,4-alpha-galacturonidase: 109147380, 109147384, 109147393, 109150371, 109155561, 109155562, 109155563, 109155565, 109155598, 109155781, 109156005, 109159229, 109160131, 109160860, 109160861, 109161163, 109162754, 109171375, 109171810, 109171811, 109171812, 109171862, 109172078, 109178949, 109182675, 109182801, 109187385, 109188159, 109191730, 109191732, 109191733, 109191738, 109191755, 109191759, 109191760, 109191762, 109191813, 109191815, 109191816, 109191818, 109191819.
* Pectate <=> 4-(4-Deoxy-alpha-D-gluc-4-enuronosyl)-D-galacturonate. Pectate <=> 4-(4-Deoxy-alpha-D-gluc-4-enuronosyl)-D-galacturonate + Pectate (R02361, EC 4.2.2.2). Catalysed by pectate lyase: 109149186, 109152094, 109158218, 109161885, 109161914, 109162683, 109162956, 109164827, 109167293, 109171551, 109172010, 109173885, 109175595, 109175596, 109175597, 109175940, 109175941, 109176280, 109176536, 109178327, 109180076, 109180150, 109180374, 109180912, 109181077, 109187123, 109188062, 109190819, 109191875, 109192418.
* Phosphatidylethanolamine <=> Phosphatidate. Phosphatidylethanolamine + H2O <=> Ethanolamine + Phosphatidate (R02051, EC 3.1.4.4). Catalysed by phospholipase D1/2: 109155424, 109156163, 109156367, 109165505, 109167615, 109167616, 109168139, 109169301, 109172658, 109174270, 109175443, 109179673, 109180983, 109182151, 109184083, 109184508, 109187592, 109191865; phospholipase D3/4: 109163757.
* Phosphatidylethanolamine <=> Phosphatidylserine. Phosphatidylethanolamine + L-Serine <=> Phosphatidylserine + Ethanolamine (R07376, EC 2.7.8.29). Catalysed by phosphatidylserine synthase 2: 109160991, 109166049.
* CDP-diacylglycerol <=> Phosphatidylglycerophosphate. CDP-diacylglycerol + sn-Glycerol 3-phosphate <=> CMP + Phosphatidylglycerophosphate (R01801, EC 2.7.8.5). Catalysed by CDP-diacylglycerol---glycerol-3-phosphate 3-phosphatidyltransferase: 109187246, 109190218.
* Phosphatidylglycerophosphate <=> Phosphatidylglycerol. Phosphatidylglycerophosphate + H2O <=> Phosphatidylglycerol + Orthophosphate (R02029, EC 3.1.3.27). Catalysed by phosphatidylglycerophosphatase: 109162082, 109187686.
* CDP-diacylglycerol + Phosphatidylglycerol <=> Cardiolipin. Phosphatidylglycerol + CDP-diacylglycerol <=> Cardiolipin + CMP (R02030, EC 2.7.8.41). Catalysed by cardiolipin synthase (CMP-forming): 109170033.
* D-Glucose 6-phosphate <=> D-Glucose. ATP + D-Glucose <=> ADP + D-Glucose 6-phosphate (R00299, EC 2.7.1.1). Catalysed by hexokinase: 109152188, 109153178, 109160363, 109168472, 109170029, 109186304, 109187204, 109190790.
* D-Glucose 6-phosphate <=> D-Fructose 6-phosphate (R00771, EC 5.3.1.9). Catalysed by glucose-6-phosphate isomerase: 109153097, 109179643.
* D-Glucose 6-phosphate <=> 1D-myo-Inositol 3-phosphate (R07324, EC 5.5.1.4). Catalysed by myo-inositol-1-phosphate synthase: 109177890.
* Lactosylceramide <=> Glucosylceramide. Lactosylceramide + H2O <=> Glucosylceramide + D-Galactose (R03355, EC 3.2.1.23). Catalysed by beta-galactosidase: 109180321; beta-galactosidase: 109187974.
* Lactosylceramide sulfate <=> Gangliotriaosylceramide-II3 sulfate. Gangliotriaosylceramide-II3 sulfate + H2O <=> Lactosylceramide sulfate + N-Acetyl-D-galactosamine (R12963, EC 3.2.1.52). Catalysed by hexosaminidase: 109148097, 109149262, 109181825.
* Glutathione <=> Cys-Gly. Glutathione + H2O <=> Cys-Gly + L-Glutamate (R00494, EC 3.4.19.13). Catalysed by gamma-glutamyltranspeptidase / glutathione hydrolase / leukotriene-C4 hydrolase: 109191715, 109193089.
* Cys-Gly <=> Glycine + L-Cysteine. Cys-Gly + H2O <=> L-Cysteine + Glycine (R00899, EC 3.4.11.1, 3.4.11.2). Catalysed by leucyl aminopeptidase: 109166192, 109166193, 109166194; aminopeptidase N: 109148131.
* Glutathione <=> (5-L-Glutamyl)-L-amino acid. Glutathione + L-Amino acid <=> Cys-Gly + (5-L-Glutamyl)-L-amino acid (R01262, EC 2.3.2.2). Catalysed by gamma-glutamyltranspeptidase / glutathione hydrolase / leukotriene-C4 hydrolase: 109191715, 109193089.
* (5-L-Glutamyl)-L-amino acid <=> 5-Oxoproline. (5-L-Glutamyl)-L-amino acid <=> 5-Oxoproline + L-Amino acid (R03749, EC 4.3.2.9). Catalysed by gamma-glutamylcyclotransferase, plant: 109162618, 109191401.
* Glutathione <=> R-S-Glutathione. RX + Glutathione <=> Halide + R-S-Glutathione (R03522, EC 2.5.1.18). Catalysed by glutathione S-transferase: 109149672, 109149673, 109149729, 109149731, 109150239, 109150452, 109150548, 109150549, 109150550, 109150551, 109150610, 109150662, 109153264, 109154789, 109154790, 109155998, 109155999, 109156000, 109156002, 109156132, 109156133, 109157729, 109159283, 109159816, 109160357, 109160368, 109160381, 109160933, 109160934, 109161159, 109162766, 109165578, 109166273, 109166691, 109166692, 109166693, 109167490, 109171771, 109175295, 109176138, 109177539, 109177720, 109177721, 109180986, 109181317, 109181598, 109181599, 109181600, 109181601, 109181603, 109181604, 109181605, 109181606, 109181607, 109181608, 109181858, 109181969, 109181978, 109184042, 109186896, 109187630, 109189623, 109191247, 109192215, 109192601; glutathione dehydrogenase/transferase: 109177910, 109186899.
* R-S-Glutathione <=> R-S-Cysteinylglycine. R-S-Glutathione + H2O <=> R-S-Cysteinylglycine + L-Glutamate (R03916, EC 2.3.2.2). Catalysed by gamma-glutamyltranspeptidase / glutathione hydrolase / leukotriene-C4 hydrolase: 109191715, 109193089.
* R-S-Cysteinylglycine <=> S-Substituted L-cysteine. R-S-Cysteinylglycine + H2O <=> S-Substituted L-cysteine + Glycine (R04951, EC 3.4.11.1, 3.4.11.2). Catalysed by leucyl aminopeptidase: 109166192, 109166193, 109166194; aminopeptidase N: 109148131.
* Glutathione disulfide <=> Glutathione. 2 Glutathione + NADP+ <=> Glutathione disulfide + NADPH + H+ (R00115, EC 1.8.1.7). Catalysed by glutathione reductase (NADPH): 109161065, 109176062.
* Glutathione disulfide <=> Glutathione. Hydrogen peroxide + 2 Glutathione <=> Glutathione disulfide + 2 H2O (R00274, EC 1.11.1.9). Catalysed by glutathione peroxidase: 109153059, 109153060, 109167962, 109171921, 109189755.
* Glutathione disulfide <=> Glutathione. 2 Glutathione + ROOH <=> Glutathione disulfide + H2O + ROH (R12578, EC 1.11.1.27). Catalysed by peroxiredoxin 6: 109163541, 109171514, 109172807, 109187601.
* Paragloboside <=> IV4Gala-nLc4-Cer. UDP-D-galactose + Paragloboside <=> UDP + IV4Gala-nLc4-Cer (R11375, EC 2.4.1.228). Catalysed by lactosylceramide 4-alpha-galactosyltransferase: 109159022, 109159071.
* Dolichyl diphosphate <=> Dolichyl phosphate. Dolichyl diphosphate + H2O <=> Dolichyl phosphate + Orthophosphate (R01004, EC 3.6.1.43). Catalysed by dolichyldiphosphatase: 109185896.
* Peptide <=> L-Proline. Peptide + H2O <=> L-Proline + Peptide (R00135, EC 3.4.11.5). Catalysed by proline iminopeptidase: 109161290.
* Pyridoxal <=> Pyridoxal phosphate. Pyridoxal phosphate + H2O <=> Pyridoxal + Orthophosphate (R00173, EC 3.1.3.74). Catalysed by pyridoxal phosphate phosphatase PHOSPHO2: 109148052, 109187597, 109192379, 109192380.
* P1,P3-Bis(5'-adenosyl) triphosphate <=> ADP. P1,P3-Bis(5'-adenosyl) triphosphate + H2O <=> ADP + AMP (R00187, EC 3.6.1.29). Catalysed by bis(5'-adenosyl)-triphosphatase: 109162725.
* L-Asparagine <=> L-Aspartate. L-Asparagine + H2O <=> L-Aspartate + Ammonia (R00485, EC 3.5.1.1). Catalysed by L-asparaginase / beta-aspartyl-peptidase: 109152660, 109162833, 109170626.
* Formamide <=> Ammonia. Formamide + H2O <=> Formate + Ammonia (R00524, EC 3.5.1.49). Catalysed by formamidase: 109151898.
* L-Asparagine <=> L-Aspartate. ATP + L-Aspartate + L-Glutamine + H2O <=> AMP + Diphosphate + L-Asparagine + L-Glutamate (R00578, EC 6.3.5.4). Catalysed by asparagine synthase (glutamine-hydrolysing): 109163350, 109177688, 109182791.
* ITP <=> IDP. ITP + H2O <=> IDP + Orthophosphate (R00719, EC 3.6.1.5). Catalysed by apyrase: 109166353; apyrase: 109170022, 109175203, 109175205, 109175206, 109189763.
* IDP <=> IMP. IDP + H2O <=> IMP + Orthophosphate (R00961, EC 3.6.1.5). Catalysed by apyrase: 109166353; apyrase: 109170022, 109175203, 109175205, 109175206, 109189763.
* ITP <=> IMP. ITP + H2O <=> IMP + Diphosphate (R00720, EC 3.6.1.66). Catalysed by XTP/dITP diphosphohydrolase: 109176355.
* ITP <=> IDP. ATP + IDP <=> ADP + ITP (R00722, EC 2.7.4.6). Catalysed by nucleoside-diphosphate kinase: 109148142, 109155588, 109165677, 109182730.
* Ethanol <=> Acetaldehyde. Ethanol + NADP+ <=> Acetaldehyde + NADPH + H+ (R00746, EC 1.1.1.2). Catalysed by alcohol dehydrogenase (NADP+): 109181877, 109181878, 109182016.
* Ethanol <=> Acetaldehyde. Ethanol + NAD+ <=> Acetaldehyde + NADH + H+ (R00754, EC 1.1.1.1). Catalysed by alcohol dehydrogenase: 109164576, 109164577, 109179952, 109189601, 109190985; S-(hydroxymethyl)glutathione dehydrogenase / alcohol dehydrogenase: 109173835, 109174628, 109178696, 109178697, In17, 109182211, 109182212, 109184790, 109184791, 109184793, 109189281; alcohol dehydrogenase class-P: 109169903, 109169905, 109169906.
* 2-(alpha-Hydroxyethyl)thiamine diphosphate <=> Acetaldehyde. Acetaldehyde + Thiamin diphosphate <=> 2-(alpha-Hydroxyethyl)thiamine diphosphate (R00755, EC 4.1.1.1). Catalysed by pyruvate decarboxylase: 109158976, 109159059, 109181768, 109182806.
* Sucrose 6'-phosphate <=> UDP-glucose. UDP-glucose + D-Fructose 6-phosphate <=> UDP + Sucrose 6'-phosphate (R00766, EC 2.4.1.14). Catalysed by sucrose-phosphate synthase: 109148848, 109176232, 109178772.
* D-Sorbitol <=> D-Fructose. D-Sorbitol + NAD+ <=> D-Fructose + NADH + H+ (R00875, EC 1.1.1.14). Catalysed by L-iditol 2-dehydrogenase: 109150839, 109150840, 109160280, 109163318, 109163343, 109163344, 109167287, 109171173, 109171184, 109183981, 109190394, 109193129, 109194095.
* Dolichyl phosphate D-mannose <=> GDP-mannose + Dolichyl phosphate. GDP-mannose + Dolichyl phosphate <=> GDP + Dolichyl phosphate D-mannose (R01009, EC 2.4.1.83). Catalysed by dolichol-phosphate mannosyltransferase: 109181698; dolichol phosphate-mannose biosynthesis regulatory protein: 109158886, 109192551.
* D-Ribose <=> D-Ribose 5-phosphate. ATP + D-Ribose <=> ADP + D-Ribose 5-phosphate (R01051, EC 2.7.1.15). Catalysed by ribokinase: 109187822.
* ADP-ribose <=> D-Ribose 5-phosphate. ADP-ribose + H2O <=> AMP + D-Ribose 5-phosphate (R01054, EC 3.6.1.13, 3.6.1.53). Catalysed by manganese-dependent ADP-ribose/CDP-alcohol diphosphatase: 109180078; ADP-ribose/FAD diphosphatase: 109180922.
* L-Asparagine <=> 3-Cyano-L-alanine. L-Asparagine <=> 3-Cyano-L-alanine + H2O (R01267, EC 3.5.5.4, 4.2.1.65). Catalysed by beta-cyano-L-alanine hydratase/nitrilase: 109160194.
* Nicotinamide-beta-riboside <=> Nicotinamide. Nicotinamide-beta-riboside + H2O <=> Nicotinamide + D-Ribose (R01273, EC 3.2.2.3). Catalysed by uridine nucleosidase: 109155122, 109170025, 109181721.
* 2-Oxosuccinamate <=> Oxaloacetate. 2-Oxosuccinamate + H2O <=> Oxaloacetate + Ammonia (R00348, EC 3.5.1.3). Catalysed by omega-amidase: 109183173, 109186790.
